One subsystem of AGORA2 Enterococcus faecium 9830091 5, a genome-scale metabolic model of Enterococcus faecium 9830091 5, version 2.01: 7 reactions and 6 genes.

1. Malate Dehydrogenase, EC 1.1.1.299, 1.1.1.37
   L-malate + NAD+ <-> H+ + NADH + Oxaloacetate  (cytosol)
   Genes: 1157433.3.1091_38.peg or 1157433.3.586_38.peg
   Rhea 21435; KEGG R00342; MetaNetX MNXR101439

2. phosphoenolpyruvate carboxykinase, EC 4.1.1.49
   ATP + Oxaloacetate <-> ADP + CO2 + Phosphoenolpyruvate  (cytosol)
   Genes: SGG_RS15150
   MetaNetX MNXR4383

3. malic enzyme (NAD), EC 1.1.1.38
   L-malate + NAD+ -> CO2 + NADH + Pyruvate  (cytosol)
   Genes: SGG_RS14210
   MetaNetX MNXR3470

4. fumarate reductase, EC 1.3.99.1
   Fumarate + Menaquinol 8 -> Menaquinone 8 + Succinate  (cytosol)
   Genes: 1157433.3.2264_22.peg
   MetaNetX MNXR26704

5. succinate dehydrogenase, EC 1.3.5.2
   FAD + Succinate <-> FADH2 + Fumarate  (cytosol)
   Genes: SGG_RS14360
   MetaNetX MNXR82874

6. fumarate reductase, EC 1.3.99.1
   2-Demethylmenaquinol 8 + Fumarate -> 2-Demethylmenaquinone 8 + Succinate  (cytosol)
   Genes: 1157433.3.2264_22.peg
   MetaNetX MNXR69006

7. fumarate reductase, EC 1.3.99.1
   Fumarate + Ubiquinol-8 -> Ubiquinone-8 + Succinate  (cytosol)

Subsystem: Citric acid cycle